One subsystem of KBase model GCF_000014045.1, a genome-scale metabolic model of Roseobacter denitrificans OCh 114: 9 reactions and 7 genes.
The model file names no subsystems; reactions are grouped by the subsystem or pathway that their identifiers have in BiGG, VMH, KEGG or MetaCyc, so a group may be only a fragment of its pathway.

1. D-ribulose 5-phosphate formate-lyase (L-3,4-dihydroxybutan-2-one 4-phosphate-forming), EC 4.1.99.12
   D-Ribulose5-phosphate -> Formate + H+ + 3-4-dihydroxy-2-butanone4-phosphate  (cytosol)
   Genes: RD1_RS00195 and RD1_RS08315

2. 5-amino-6-(D-ribitylamino)uracil butanedionetransferase, EC 2.5.1.78
   4--1-D-Ribitylamino-5-aminouracil + 3-4-dihydroxy-2-butanone4-phosphate <-> 2 H2O + Phosphate + H+ + 6-7-Dimethyl-8--1-D-ribityllumazine  (cytosol)
   Genes: RD1_RS02600 and RD1_RS08320

3. 6,7-Dimethyl-8-(1-D-ribityl)lumazine:6,7-dimethyl-8-(1-D-ribityl)lumazine 2,3-butanediyltransferase, EC 2.5.1.9
   H+ + 2 6-7-Dimethyl-8--1-D-ribityllumazine -> Riboflavin + 4--1-D-Ribitylamino-5-aminouracil  (cytosol)
   Genes: RD1_RS08310

4. ATP:riboflavin 5'-phosphotransferase, EC 2.7.1.26
   ATP + Riboflavin <-> ADP + FMN + H+  (cytosol)
   Genes: RD1_RS16215

5. ATP:FMN adenylyltransferase, EC 2.7.7.2
   ATP + FMN -> PPi + FAD  (cytosol)
   Genes: RD1_RS16215

6. GTP 7,8-8,9-dihydrolase (diphosphate-forming), EC 3.5.4.25
   3 H2O + GTP -> PPi + Formate + 3 H+ + 2,5-Diamino-6-(5'-phosphoribosylamino)-4-pyrimidineone  (cytosol)
   Genes: RD1_RS00195 and RD1_RS08315

7. 2,5-Diamino-6-hydroxy-4-(5-phosphoribosylamino)-pyrimidine 2-aminohydrolase, EC 3.5.4.26
   H2O + H+ + 2,5-Diamino-6-(5'-phosphoribosylamino)-4-pyrimidineone -> NH3 + 5-Amino-6--5-phosphoribosylaminouracil  (cytosol)
   Genes: RD1_RS08305

8. 5-amino-6-(5-phosphoribitylamino)uracil:NADP+ 1'-oxidoreductase, EC 1.1.1.193
   NADP + 5-Amino-6--5-phosphoribitylaminouracil <-> NADPH + H+ + 5-Amino-6--5-phosphoribosylaminouracil  (cytosol)
   Genes: RD1_RS08305

9. pyrimidine phosphatase, EC 3.1.3.-, 3.1.3.104
   H2O + 5-Amino-6--5-phosphoribitylaminouracil -> Phosphate + 4--1-D-Ribitylamino-5-aminouracil  (cytosol)

Genes: RD1_RS00195, RD1_RS08315, RD1_RS16215, RD1_RS02600, RD1_RS08320, RD1_RS08310, RD1_RS08305

Subsystem: Riboflavin metabolism